One subsystem of AGORA 1.03 Alistipes onderdonkii DSM 19147, a genome-scale metabolic model of Alistipes onderdonkii DSM 19147: 5 reactions and 4 genes.

- 3,4-Dihydroxymandelaldehyde + proton + Nicotinamide adenine dinucleotide - reduced ⇌ 3,4-Dihydroxyphenylethyleneglycol + Nicotinamide adenine dinucleotide in the cytosol. 3, 4-Dihydroxyphenylethyleneglycol:NAD+ Oxidoreductase (EC 1.1.1.1), encoded by g.29550.CDS.625.
- L-Arogenate + Nicotinamide adenine dinucleotide ⇌ carbon dioxide + Nicotinamide adenine dinucleotide - reduced + L-tyrosine in the cytosol. Arogenate dehydrogenase (NAD+), encoded by 1120974.3.peg.3192.
- 2-Oxoglutarate + L-tyrosine ⇌ 3-(4-hydroxyphenyl)pyruvate + L-glutamate(1-) in the cytosol. Tyrosine Transaminase (EC 2.6.1.1, 2.6.1.5, 2.6.1.57), encoded by 1120974.3.peg.598.
- Nicotinamide adenine dinucleotide + Prephenate → 3-(4-hydroxyphenyl)pyruvate + carbon dioxide + Nicotinamide adenine dinucleotide - reduced in the cytosol. prephenate dehydrogenase (EC 1.3.1.12), encoded by 1120974.3.peg.3192.
- Nicotinamide adenine dinucleotide phosphate + Prephenate → 3-(4-hydroxyphenyl)pyruvate + carbon dioxide + Nicotinamide adenine dinucleotide phosphate - reduced in the cytosol. PrephenateNADP+ oxidoreductase(decarboxylating) (EC 1.3.1.13), encoded by g.29550.CDS.3171.

Subsystem: Tyrosine metabolism